1196186.3 (emmamglass/PATHGENN): genome-scale metabolic model of Listeria monocytogenes serotype 1/2a str. 08-7669
File 1196186.3.sbml in the GitHub repository emmamglass/PATHGENN.

The model has 1168 reactions, 1226 metabolites and 1098 genes. Metabolites by compartment: cytosol 1176, extracellular 50.
The model file names no subsystems; reactions are grouped by the subsystem or pathway that their identifiers have in BiGG, VMH, KEGG or MetaCyc, so a group may be only a fragment of its pathway.

Subsystems (reactions, genes):
- Reactions with no subsystem: 97, 148
- Purine metabolism: 74, 89
- Pyrimidine metabolism: 64, 55
- Exchange and demand reactions: 51, 0
- Porphyrin and chlorophyll metabolism: 48, 52
- Transport: 42, 0
- Fatty acid biosynthesis: 39, 18
- Glycolysis / Gluconeogenesis: 31, 68
- Arginine and proline metabolism: 28, 39
- Cysteine and methionine metabolism: 27, 34
- Glycine, serine and threonine metabolism: 23, 33
- Metabolism of xenobiotics by cytochrome P450: 21, 4
- Ubiquinone and other terpenoid-quinone biosynthesis: 20, 22
- Alanine, aspartate and glutamate metabolism: 19, 29
- Phenylalanine, tyrosine and tryptophan biosynthesis: 19, 29
- Pentose phosphate pathway: 19, 48
- Fructose and mannose metabolism: 17, 66
- Nicotinate and nicotinamide metabolism: 17, 23
- Valine, leucine and isoleucine biosynthesis: 17, 11
- Glycerophospholipid metabolism: 16, 20
- Starch and sucrose metabolism: 16, 32
- Terpenoid backbone biosynthesis: 15, 20
- One carbon pool by folate: 15, 14
- Phenylalanine metabolism: 15, 20
- Valine, leucine and isoleucine degradation: 14, 11
- Folate biosynthesis: 14, 11
- Pyruvate metabolism: 13, 26
- Pantothenate and CoA biosynthesis: 13, 13
- Amino sugar and nucleotide sugar metabolism: 13, 20
- Propanoate metabolism: 12, 26
- Vitamin B6 metabolism: 12, 10
- Lysine biosynthesis: 12, 19
- Inositol phosphate metabolism: 11, 15
- Histidine metabolism: 11, 13
- Galactose metabolism: 10, 38
- Thiamine metabolism: 10, 12
- Chlorocyclohexane and chlorobenzene degradation: 9, 6
- Fatty acid elongation: 9, 3
- Pentose and glucuronate interconversions: 8, 10
- Citrate cycle (TCA cycle): 8, 8
- Selenocompound metabolism: 8, 25
- Glutathione metabolism: 8, 7
- Peptidoglycan biosynthesis: 8, 10
- Glycerolipid metabolism: 8, 18
- Streptomycin biosynthesis: 7, 20
- Benzoate degradation: 7, 11
- Glyoxylate and dicarboxylate metabolism: 7, 16
- Methane metabolism: 7, 11
- Aminobenzoate degradation: 6, 10
- Glucosinolate biosynthesis: 6, 1
- Limonene and pinene degradation: 6, 5
- Drug metabolism - other enzymes: 5, 10
- Riboflavin metabolism: 5, 18
- Sulfur metabolism: 5, 6
- beta-Alanine metabolism: 5, 7
- Nitrogen metabolism: 4, 7
- Taurine and hypotaurine metabolism: 4, 9
- Tryptophan metabolism: 4, 7
- Xylene degradation: 4, 3
- Primary bile acid biosynthesis: 4, 2
- Drug metabolism - cytochrome P450: 4, 3
- D-Alanine metabolism: 4, 7
- Butanoate metabolism: 4, 6
- Biotin metabolism: 3, 3
- Styrene degradation: 3, 6
- Fatty Acid Degradation: 3, 5
- Tyrosine metabolism: 3, 4
- D-Glutamine and D-glutamate metabolism: 3, 3
- Butirosin and neomycin biosynthesis: 3, 5
- Steroid hormone biosynthesis: 3, 2
- Monoterpenoid biosynthesis: 3, 1
- Nitrotoluene degradation: 3, 1
- Lipoic acid metabolism: 2, 3
- molybdenum cofactor biosynthesis: 2, 7
- Steroid biosynthesis: 2, 1
- Phenylpropanoid biosynthesis: 2, 6
- Biosynthesis of ansamycins: 2, 7
- Carbon fixation in photosynthetic organisms: 2, 9
- Cyanoamino acid metabolism: 2, 5
- Lysine degradation: 2, 2
- Chloroalkane and chloroalkene degradation: 2, 4
- Naphthalene degradation: 2, 3
- Ether lipid metabolism: 2, 2
- Lipopolysaccharide biosynthesis: 2, 2
- Aminoacyl-tRNA biosynthesis: 2, 3
- Dioxin degradation: 2, 1
- Fluorobenzoate degradation: 2, 2
- Toluene degradation: 2, 2
- Caprolactam degradation: 2, 4
- Arachidonic acid metabolism: 2, 1
- D-Arginine and D-ornithine metabolism: 2, 1
- indole degradation to anthranil and anthranilate: 2, 0
- Phosphonate and phosphinate metabolism: 1, 1
- pyruvate fermentation to acetate and lactate I: 1, 5
- superpathway of cytosolic glycolysis (plants), pyruvate dehydrogenase and TCA cycle: 1, 2
- glycerol degradation V: 1, 12
- Biosynthesis of unsaturated fatty acids: 1, 5
- Ascorbate and aldarate metabolism: 1, 11
- Synthesis and degradation of ketone bodies: 1, 1
- enterobacterial common antigen biosynthesis: 1, 2
- Carbon fixation pathways in prokaryotes: 1, 1
- Biosynthesis of siderophore group nonribosomal peptides: 1, 1
- Retinol metabolism: 1, 2
- trehalose degradation I (low osmolarity): 1, 2
- superpathway of (Kdo)2-lipid A biosynthesis: 1, 1
- cyanate degradation: 1, 3
- Sphingolipid metabolism: 1, 1
- superpathway of seleno-compound metabolism: 1, 1
- Steroid degradation: 1, 1
- base-degraded thiamine salvage: 1, 1
- citrate lyase activation: 1, 1
- N-Glycan biosynthesis: 1, 1
- Isoflavonoid biosynthesis: 1, 1
- DDT degradation: 1, 1
- beta-alanine biosynthesis II: 1, 2
- Glycosphingolipid biosynthesis - ganglio series: 1, 1
- unsaturated, even numbered fatty acid beta-oxidation: 1, 1
- Penicillin and cephalosporin biosynthesis: 1, 1
- Polyketide sugar unit biosynthesis: 1, 1
- nitrate reduction I (denitrification): 1, 0
- 4-aminophenol degradation: 1, 0
- assimilatory sulfate reduction II: 1, 0
- Bisphenol degradation: 1, 0
- nitrite-dependent anaerobic methane oxidation: 1, 0
- rubber biosynthesis: 1, 0
- iron reduction and absorption: 1, 0
- poly(ribitol phosphate) wall teichoic acid biosynthesis I (B. subtilis): 1, 0
- L-lysine biosynthesis I: 1, 0
- superpathway of fatty acid biosynthesis initiation (E. coli): 1, 0
- superpathway of aromatic compound degradation via 3-oxoadipate: 1, 0
- indole-3-acetate degradation: 1, 0
- catechol degradation to 2-hydroxypentadienoate I: 1, 0
- L-methionine biosynthesis IV (archaea): 1, 0
- hydrogen production I: 1, 0

Biomass reaction Biomass Reaction: 0.4 Protein biosynthesis + 0.15 RNA transcription + 0.05 DNA replication + 0.05 Lipid + 0.2 Cell Wall polymer + 0.2 Cofactor Pool + 20 H2O + 20 ATP => Biomass + 20 ADP + 20 Phosphate